One subsystem of Path2Models BMID000000142759, a genome-scale metabolic model of Sarcophilus harrisii: 26 reactions and 31 genes.
The model assigns no subsystems; reactions are grouped by the KEGG pathway of their KEGG reaction, so a group may be only a fragment of its pathway. Arrows are two-way because the pipeline did not curate directions.

1. oxalosuccinate carboxy-lyase (2-oxoglutarate-forming), EC 1.1.1.41, 1.1.1.42, 4.1.1.-
   H(+) + oxalatosuccinate(3-) ⇌ CO(2) + 2-oxoglutarate  (intracellular)
   Genes: IDH2 or IDH1 or LOC100914920 or IDH3A or IDH3G or IDH3B
   KEGG R00268

2. R00621, EC 1.2.4.2
   2 H(+) + 2-oxoglutarate + Thiamine diphosphate ⇌ CO(2) + 3-Carboxy-1-hydroxypropyl-ThPP  (intracellular)
   Genes: OGDHL or OGDH
   KEGG R00621

3. R03316, EC 1.2.4.2
   [Dihydrolipoyllysine-residue succinyltransferase] S-succinyldihydrolipoyllysine + Thiamine diphosphate ⇌ 3-Carboxy-1-hydroxypropyl-ThPP + Enzyme N6-(lipoyl)lysine  (intracellular)
   Genes: OGDHL or OGDH
   KEGG R03316

4. R03270, EC 1.2.4.1
   H(+) + [Dihydrolipoyllysine-residue acetyltransferase] S-acetyldihydrolipoyllysine + Thiamine diphosphate ⇌ 2-Hydroxyethyl-ThPP + Enzyme N6-(lipoyl)lysine  (intracellular)
   Genes: PDHB or PDHA1
   KEGG R03270

5. pyruvate:thiamin diphosphate acetaldehydetransferase (decarboxylating), EC 1.2.4.1, 2.2.1.6, 4.1.1.1
   H(+) + H(+) + pyruvate + Thiamine diphosphate ⇌ CO(2) + 2-Hydroxyethyl-ThPP  (intracellular)
   Genes: PDHB or PDHA1
   KEGG R00014

6. GTP:oxaloacetate carboxy-lyase (adding GTP;phosphoenolpyruvate-forming), EC 4.1.1.32
   H(+) + oxaloacetate + GTP ⇌ CO(2) + GDP(2-) + phosphoenolpyruvate  (intracellular)
   Genes: PCK2 or PCK1
   KEGG R00431

7. ITP:oxaloacetate carboxy-lyase (adding ITP; phosphoenolpyruvate-forming), EC 4.1.1.32, 4.1.1.49
   H(+) + CO(2) + phosphoenolpyruvate + IDP ⇌ ITP(3-) + oxaloacetate  (intracellular)
   Genes: PCK2 or PCK1
   KEGG R00726

8. Succinate:CoA ligase (IDP-forming), EC 6.2.1.4
   H(+) + phosphate + IDP + succinyl-CoA(5-) ⇌ CoA + succinate(2-) + ITP(3-)  (intracellular)
   Genes: SUCLA2 or SUCLG1 or SUCLG2
   KEGG R00727

9. Succinate:CoA ligase (ADP-forming), EC 6.2.1.4, 6.2.1.5
   ADP + phosphate + succinyl-CoA(5-) ⇌ CoA + succinate(2-) + ATP  (intracellular)
   Genes: SUCLA2 or SUCLG1 or SUCLG2
   KEGG R00405

10. Succinate:CoA ligase (GDP-forming), EC 6.2.1.4
   H(+) + CoA + succinate(2-) + GTP ⇌ GDP(2-) + phosphate + succinyl-CoA(5-)  (intracellular)
   Genes: SUCLA2 or SUCLG1 or SUCLG2
   KEGG R00432

11. succinyl-CoA:enzyme N6-(dihydrolipoyl)lysine S-succinyltransferase, EC 2.3.1.61
   dihydrolipoylprotein + succinyl-CoA(5-) ⇌ CoA + [Dihydrolipoyllysine-residue succinyltransferase] S-succinyldihydrolipoyllysine  (intracellular)
   Genes: DLST or OGDHL or DLD or OGDH
   KEGG R02570

12. 2-oxoglutarate:ferredoxin oxidoreductase (decarboxylating), EC 1.2.7.3
   2 H(+) + CO(2) + 2 reduced ferredoxin + succinyl-CoA(5-) ⇌ CoA + 2 oxidized ferredoxin + 2-oxoglutarate  (intracellular)
   Genes: OGDHL or DLD or DLST or OGDH
   KEGG R01197

13. Isocitrate:NAD+ oxidoreductase (decarboxylating), EC 1.1.1.286, 1.1.1.41
   NAD(+) + isocitrate(3-) ⇌ NADH(2-) + CO(2) + 2-oxoglutarate  (intracellular)
   Genes: LOC100914920 or IDH3A or IDH3G or IDH3B or IDH2 or IDH1
   KEGG R00709

14. pyruvate:ferredoxin 2-oxidoreductase (CoA-acetylating), EC 1.2.7.-, 1.2.7.1
   H(+) + CO(2) + reduced ferredoxin + acetyl-CoA(4-) ⇌ CoA + oxidized ferredoxin + pyruvate  (intracellular)
   Genes: DLAT or PDHB or DLD or PDHX or PDHA1
   KEGG R01196

15. Pyruvate:carbon-dioxide ligase (ADP-forming), EC 6.4.1.1
   pyruvate + ATP + bicarbonate ⇌ H(+) + oxaloacetate + ADP + phosphate  (intracellular)
   Genes: PC
   KEGG R00344

16. acetyl-CoA:oxaloacetate C-acetyltransferase [(pro-S)-carboxymethyl-forming, ADP-phosphorylating], EC 2.3.3.8, 4.1.3.6
   CoA + citrate + ATP ⇌ acetyl-CoA(4-) + oxaloacetate + ADP + phosphate  (intracellular)
   Genes: ACLY or CS
   KEGG R00352

17. acetyl-CoA:enzyme N6-(dihydrolipoyl)lysine S-acetyltransferase, EC 2.3.1.12
   dihydrolipoylprotein + acetyl-CoA(4-) ⇌ CoA + [Dihydrolipoyllysine-residue acetyltransferase] S-acetyldihydrolipoyllysine  (intracellular)
   Genes: DLAT
   KEGG R02569

18. acetyl-CoA:oxaloacetate C-acetyltransferase (thioester-hydrolysing), EC 2.3.3.1, 2.3.3.3, 4.1.3.7
   H2O + acetyl-CoA(4-) + oxaloacetate ⇌ H(+) + CoA + citrate  (intracellular)
   Genes: CS or ACLY
   KEGG R00351

19. citrate hydro-lyase (cis-aconitate-forming), EC 4.2.1.3, 4.2.1.4
   H2O + cis-aconitate(3-) ⇌ citrate  (intracellular)
   Genes: ACO1 or ACO2
   KEGG R01325

20. (S)-malate:NAD+ oxidoreductase, EC 1.1.1.299, 1.1.1.37, 1.1.1.38
   H(+) + NADH(2-) + oxaloacetate ⇌ NAD(+) + (S)-malate  (intracellular)
   Genes: MDH1 or MDH2
   KEGG R00342

21. (S)-malate hydro-lyase (fumarate-forming), EC 4.2.1.2
   H2O + fumarate(2-) ⇌ (S)-malate  (intracellular)
   Genes: FH
   KEGG R01082

22. enzyme N6-(dihydrolipoyl)lysine:NAD+ oxidoreductase, EC 1.8.1.4
   H(+) + NADH(2-) + Enzyme N6-(lipoyl)lysine ⇌ dihydrolipoylprotein + NAD(+)  (intracellular)
   Genes: DLD or OGDHL or DLST or OGDH
   KEGG R07618

23. ATP:oxaloacetate carboxy-lyase (transphosphorylating;phosphoenolpyruvate-forming), EC 4.1.1.49
   CO(2) + ADP + phosphoenolpyruvate ⇌ ATP + oxaloacetate  (intracellular)
   Genes: PCK2 or PCK1
   KEGG R00341

24. Succinate:ubiquinone oxidoreductase, EC 1.3.5.1
   succinate(2-) + Ubiquinone ⇌ Ubiquinol + fumarate(2-)  (intracellular)
   Genes: SDHD or SDHC or SDHB or SDHA
   KEGG R02164

25. Isocitrate:NADP+ oxidoreductase, EC 1.1.1.42
   H(+) + oxalatosuccinate(3-) + NADPH ⇌ NADP(+) + isocitrate(3-)  (intracellular)
   Genes: IDH2 or IDH1 or LOC100914920 or IDH3A or IDH3G or IDH3B
   KEGG R01899

26. isocitrate hydro-lyase (cis-aconitate-forming), EC 4.2.1.3
   H2O + cis-aconitate(3-) ⇌ isocitrate(3-)  (intracellular)
   Genes: ACO1 or ACO2
   KEGG R01900

Subsystem: Citrate cycle (TCA cycle)